AGORA 1.03 Acinetobacter baumannii AB0057: Thiamine metabolism
Organism: Acinetobacter baumannii AB0057
11 reactions and 8 genes.

1. 4-amino-5-hydroxymethyl-2-methylpyrimidine synthetase (AHMMPS)
   5-amino-1-(5-phospho-D-ribosyl)imidazole + H2O => 4-Amino-5-hydroxymethyl-2-methylpyrimidine + glycolaldehyde + 0.5 O2 + phosphate  (cytosol)
   Genes: g.1744.peg.2368

2. hydroxymethylpyrimidine kinase (ATP) (HMPK1), EC 2.7.1.49
   4-Amino-5-hydroxymethyl-2-methylpyrimidine + ATP => 4-Amino-2-methyl-5-phosphomethylpyrimidine + ADP + H+  (cytosol)
   Genes: 480119.5.peg.853

3. phosphomethylpyrimidine kinase (PMPK), EC 2.7.4.7
   4-Amino-2-methyl-5-phosphomethylpyrimidine + ATP => 2-Methyl-4-amino-5-hydroxymethylpyrimidine diphosphate + ADP  (cytosol)
   Genes: 480119.5.peg.853

4. thiamine-phosphate diphosphorylase (TMPPP), EC 2.5.1.3
   2-Methyl-4-amino-5-hydroxymethylpyrimidine diphosphate + 4-Methyl-5-(2-phosphoethyl)-thiazole + H+ => Diphosphate + Thiamin monophosphate  (cytosol)
   Genes: 480119.5.peg.2794

5. thiamine-phosphate kinase (TMPK), EC 2.7.4.16
   ATP + Thiamin monophosphate => ADP + Thiamine diphosphate  (cytosol)
   Genes: g.1744.peg.2884

6. 4-amino-2-methyl-5-phosphomethylpyrimidine synthetase (AMPMS2)
   5-amino-1-(5-phospho-D-ribosyl)imidazole + H2O + NAD+ => 4-Amino-2-methyl-5-phosphomethylpyrimidine + 2 Formate + 3 H+ + NADH  (cytosol)
   Genes: 480119.5.peg.338

7. Glycine oxidase (GLYO)
   Glycine + O2 => Hydrogen peroxide + Iminoglycine  (cytosol)
   Genes: g.1744.peg.3375

8. GLYO1 (GLYO1i)
   Glycine + H2O + O2 => glyoxylate + Hydrogen peroxide + Ammonium  (cytosol)
   Genes: g.1744.peg.3375

9. hydroxyethylthiazole kinase (HETZK), EC 2.7.1.50
   4-Methyl-5-(2-hydroxyethyl)-thiazole + ATP => 4-Methyl-5-(2-phosphoethyl)-thiazole + ADP + H+  (cytosol)
   Genes: g.1744.peg.1626

10. thiazole phosphate synthesis (THZPSN)
   ATP + L-cysteine + 1-deoxy-D-xylulose 5-phosphate + L-tyrosine => 4-Hydroxy-benzyl alcohol + 4-Methyl-5-(2-phosphoethyl)-thiazole + L-alanine + AMP + CO2 + H2O + H+ + Diphosphate  (cytosol)
   Genes: 480119.5.peg.2534

11. Thiamin Pyrophosphokinase (Ec 2.7.6.2) (TMDPK)
   ATP + Thiamin => AMP + H+ + Thiamine diphosphate  (cytosol)
   Genes: unknown gene

Genes: g.1744.peg.2368, 480119.5.peg.338, g.1744.peg.3375, g.1744.peg.1626, 480119.5.peg.853, 480119.5.peg.2534, g.1744.peg.2884, 480119.5.peg.2794